Methylglyoxal Metabolism in an organism or community that the file does not name
Subsystem of ecoli_isobutanol (extrevaro/StrainDesignPipeline), a genome-scale metabolic model of an organism or community that the file does not name. It holds 10 reactions and 9 genes.
The model file names no subsystems; reactions are grouped by the subsystem or pathway that their identifiers have in BiGG, VMH, KEGG or MetaCyc, so a group may be only a fragment of its pathway.

1. Aminoacetoneoxygen oxidoreductase deaminating flavin containing (AACTOOR), EC 1.4.3.21, 1.4.3.4, 1.4.3.6
   H2O + O2 + Aminoacetone -> Hydrogen_peroxide + Ammonium + Methylglyoxal  (cytosol)

2. aldose reductase methylglyoxal (ALR2), EC 1.1.1, 1.1.1.-
   H+ + Methylglyoxal + Nicotinamide adenine dinucleotide phosphate reduced -> Acetol + NADP+  (cytosol)
   Genes: ECW_m3283 or ECW_m0204 or ECW_m1950 or ECW_m3274

3. Aldose reductase (methylglyoxal) (nadh) (ALR2x)
   H+ + Methylglyoxal + Nicotinamide adenine dinucleotide reduced -> NAD+ + Acetol  (cytosol)
   Genes: ECW_m1940

4. glyoxalase III (GLYOX3), EC 4.2.1.130
   H2O + Methylglyoxal -> D_Lactate + H+  (cytosol)

5. D LactaldehydeNAD 1 oxidoreductase (LALDO2x), EC 1.1.1.78, 1.1.1.79
   H+ + Methylglyoxal + Nicotinamide adenine dinucleotide reduced -> D_Lactaldehyde + NAD+  (cytosol)
   Genes: ECW_m4302

6. lacaldehyde reductase R propane 1 2 diol forming (LCARR), EC 1.1.1.77
   H+ + D_Lactaldehyde + Nicotinamide adenine dinucleotide reduced <-> R Propane 1 2 diol + NAD+  (cytosol)

7. L-Lactaldehyde:NADP+ 1-oxidoreductase (LALDO3), EC 1.1.1.283, 1.2.1.49
   H+ + Methylglyoxal + Nicotinamide adenine dinucleotide phosphate reduced -> L_Lactaldehyde + NADP+  (cytosol)

8. lactoylglutathione lyase (LGTHL), EC 4.4.1.5
   Reduced_glutathione + Methylglyoxal -> R S Lactoylglutathione  (cytosol)
   Genes: ECW_m1818

9. hydroxyacylglutathione hydrolase (GLYOX), EC 3.1.2.6
   R S Lactoylglutathione + H2O -> D_Lactate + Reduced_glutathione + H+  (cytosol)
   Genes: ECW_m0209

10. methylglyoxal synthase (MGSA), EC 4.2.3.3
   Dihydroxyacetone_phosphate -> Phosphate + Methylglyoxal  (cytosol)
   Genes: ECW_m1073